Drug metabolism - other enzymes in Bowdeniella nasicola
Subsystem of 208480.4 (emmamglass/ProbioticsAndWomensHealth), a genome-scale metabolic model of Bowdeniella nasicola. It holds 9 reactions and 12 genes.
The model file names no subsystems; reactions are grouped by the subsystem or pathway that their identifiers have in BiGG, VMH, KEGG or MetaCyc, so a group may be only a fragment of its pathway.
Identifiers like sgv:B1H19_25620 are KEGG genes, often of other species, which seem to stand in for this genome's matching genes.

- 5'-Deoxy-5-fluorocytidine + H2O + H+ <-> Doxifluridine + NH3 in the cytosol. 5'-deoxy-5-fluorocytidine aminohydrolase (EC 3.5.4.5), encoded by sgv:B1H19_25620.
- 5-FU + 5-Deoxyribose-1-phosphate -> Phosphate + Doxifluridine in the cytosol. 5'-deoxy-5-fluorouridine:phosphate deoxy-alpha-D-ribosyltransferase (EC 2.4.2.4), encoded by gez:FE251_12525.
- deoxyribose-1-phosphate + 5-FU -> Floxuridine + Phosphate in the cytosol. 5-fluorodeoxyuridine:phosphate deoxy-alpha-D-ribosyltransferase (EC 2.4.2.4), encoded by gez:FE251_12525.
- Floxuridine + ATP <-> 5-Fluorodeoxyuridine monophosphate + ADP + H+ in the cytosol. ATP:5-fluorodeoxyuridine 5'-phosphotransferase (EC 2.7.1.21), encoded by aai:AARI_02170.
- 6-Methylmercaptopurine + PRPP <-> 6-Methylthioinosine-5'-monophosphate + PPi + H+ in the cytosol. 6-Methylthiopurine 5'-Monophosphate Ribonucleotide:Diphosphate Phospho-D-Ribosyltransferase (EC 2.4.2.8), encoded by fsl:EJO69_06725.
- Mercaptopurine + PRPP <-> 6-Thioinosine 5'-monophosphate + PPi + H+ in the cytosol. 6-Thioinosine 5'-Monophosphate:Diphosphate Phospho-D-Ribosyltransferase (EC 2.4.2.8), encoded by fsl:EJO69_06725.
- 6-Thioinosine 5'-monophosphate + H2O + NAD <-> 6-Thioxanthine 5'-monophosphate + NADH + H+ in the cytosol. 6-thioinosine 5'-monophosphate:NAD+ oxidoreductase (EC 1.1.1.205), encoded by tbv:H9L17_01220 or clw:CLAC_08690 or gez:FE251_12915 or nin:NADRNF5_0322 or gez:FE251_12900.
- H2O + ATP + L-Glutamine + 6-Thioxanthine 5'-monophosphate <-> 6-Thioguanosine monophosphate + PPi + AMP + L-Glutamate + 3 H+ in the cytosol. 6-Thioxanthine 5'-Monophosphate:L-Glutamine Amido-Ligase (Amp-Forming) (EC 6.3.5.2), encoded by flh:EJ997_03910 or celz:E5225_14350 or celh:GXP71_10875.
- Thioguanine + PRPP <-> PPi + H+ + 6-Thioguanosine monophosphate in the cytosol. 6-Thioguanosine Monophosphate:Diphosphate Phospho-D-Ribosyltransferase (EC 2.4.2.8), encoded by fsl:EJO69_06725.

Genes: aai:AARI_02170, sgv:B1H19_25620, tbv:H9L17_01220, clw:CLAC_08690, gez:FE251_12915, nin:NADRNF5_0322, gez:FE251_12900, flh:EJ997_03910, celz:E5225_14350, celh:GXP71_10875, gez:FE251_12525, fsl:EJO69_06725